Starch and sucrose metabolism in Salmonella choleraesuis (strain SC-B67)
Subsystem of Path2Models BMID000000140449, a genome-scale metabolic model of Salmonella choleraesuis (strain SC-B67). It holds 31 reactions and 40 genes.
The model assigns no subsystems; reactions are grouped by the KEGG pathway of their KEGG reaction, so a group may be only a fragment of its pathway. Arrows are two-way because the pipeline did not curate directions.

1. alpha-D-Glucose 6-phosphate ketol-isomerase, EC 5.3.1.9
   beta-D-fructofuranose 6-phosphate(2-) ⇌ alpha-D-glucose 6-phosphate(2-)  (intracellular)
   Genes: SC4100 or MetaCyc_GH9O_5189_MONOMER

2. alpha-D-Glucose 1-phosphate 1,6-phosphomutase, EC 5.4.2.10, 5.4.2.2, 5.4.2.5, 5.4.2.6, 5.4.2.8
   alpha-D-glucose 6-phosphate(2-) ⇌ alpha-D-glucose 1-phosphate(2-)  (intracellular)
   Genes: SC0718 or MetaCyc_GH9O_2836_MONOMER

3. UTP:alpha-D-glucose-1-phosphate uridylyltransferase, EC 2.7.7.9
   H(+) + diphosphate(3-) + UDP-D-glucose(2-) ⇌ H(+) + UTP (3-) + alpha-D-glucose 1-phosphate(2-)  (intracellular)
   Genes: SC1747 or SC2099 or MetaCyc_GH9O_930_MONOMER or MetaCyc_GH9O_1487_MONOMER

4. UDP-glucose glucophosphohydrolase, EC 3.6.1.45, 3.6.1.8, 3.6.1.9
   H2O + UDP-D-glucose(2-) ⇌ 2 H(+) + UMP(2-) + alpha-D-glucose 1-phosphate(2-)  (intracellular)
   Genes: SC2888

5. ATP:alpha-D-glucose-1-phosphate adenylyltransferase, EC 2.7.7.27
   H(+) + ATP + alpha-D-glucose 1-phosphate(2-) ⇌ diphosphate(3-) + ADP-D-glucose  (intracellular)
   Genes: SC3466 or MetaCyc_GH9O_4380_MONOMER

6. ADP-glucose:1,4-alpha-D-glucan 4-alpha-D-glucosyltransferase, EC 2.4.1.21
   linear maltodextrin + ADP ⇌ ADP-D-glucose + linear maltodextrin  (intracellular)
   Genes: SC3465

7. 1,4-alpha-D-Glucan:1,4-alpha-D-glucan 6-alpha-D-(1,4-alpha-D-glucano)-transferase, EC 2.4.1.18
   linear maltodextrin ⇌ starch  (intracellular)
   Genes: SC3468

8. 1,4-alpha-D-Glucan glucanohydrolase, EC 3.2.1.1
   starch ⇌ starch + H2O  (intracellular)
   Genes: SC1967 or SC3599

9. 1,4-alpha-D-Glucan:orthophosphate alpha-D-glucosyltransferase, EC 2.4.1.1
   linear maltodextrin + alpha-D-glucose 1-phosphate(2-) ⇌ starch + phosphate  (intracellular)
   Genes: SC3446 or SC3464

10. R09995
   alpha,alpha-trehalose ⇌ starch  (intracellular)
   Genes: SC1560 or SC3467

11. 1,4-alpha-D-Glucan:1,4-alpha-D-glucan 4-alpha-D-glycosyltransferase, EC 2.4.1.25
   maltose ⇌ D-glucopyranose + linear maltodextrin  (intracellular)
   Genes: SC3445 or SC0443 or SC3910

12. alpha,alpha-trehalose glucohydrolase, EC 3.2.1.28
   alpha,alpha-trehalose + H2O ⇌ 2 D-glucopyranose  (intracellular)
   Genes: SC1789 or SC3537

13. alpha,alpha-Trehalose-6-phosphate phosphoglucohydrolase, EC 3.2.1.122, 3.2.1.93
   H2O + alpha,alpha-trehalose 6-phosphate(2-) ⇌ D-glucopyranose + beta-D-glucose 6-phosphate(2-)  (intracellular)
   Genes: SC4309

14. beta-D-Glucose 1-phosphate 1,6-phosphomutase, EC 5.4.2.6
   beta-D-glucose 1-phosphate(2-) ⇌ beta-D-glucose 6-phosphate(2-)  (intracellular)

15. D-Glucose-1-phosphate:D-glucose-1-phosphate 6-phosphotransferase, EC 2.7.1.41
   alpha-D-glucose 1,6-bisphosphate(4-) + alpha-D-glucose ⇌ 2 alpha-D-glucose 1-phosphate(2-)  (intracellular)
   Genes: SC1067

16. ATP:alpha-D-glucose 6-phosphotransferase, EC 2.7.1.1, 2.7.1.2
   H(+) + alpha-D-glucose 6-phosphate(2-) + ADP ⇌ ATP + alpha-D-glucose  (intracellular)
   Genes: SC2406

17. sucrose alpha-glucohydrolase, EC 3.2.1.20, 3.2.1.21, 3.2.1.22, 3.2.1.26, 3.2.1.48
   sucrose + H2O ⇌ beta-D-fructofuranose + alpha-D-glucose  (intracellular)
   Genes: SC0443 or SC3910

18. D-Glucoside glucohydrolase, EC 3.2.1.21
   H2O + D-glucoside ⇌ a primary alcohol + alpha-D-glucose  (intracellular)
   Genes: SC2182

19. maltose glucohydrolase, EC 3.2.1.20
   maltose + H2O ⇌ 2 alpha-D-glucose  (intracellular)
   Genes: SC0443 or SC3910 or SC3445

20. alpha-D-Glucose 6-phosphate phosphohydrolase, EC 3.1.3.9
   H2O + alpha-D-glucose 6-phosphate(2-) ⇌ phosphate + alpha-D-glucose  (intracellular)
   Genes: SC2406

21. ATP:D-fructose 6-phosphotransferase, EC 2.7.1.1, 2.7.1.4
   H(+) + ADP + beta-D-fructofuranose 6-phosphate(2-) ⇌ beta-D-fructofuranose + ATP  (intracellular)
   Genes: SC0434 or SC3957

22. UDPglucose:D-glucose-6-phosphate 1-alpha-D-glucosyltransferase, EC 2.4.1.15
   H(+) + UDP + alpha,alpha-trehalose 6-phosphate(2-) ⇌ alpha-D-glucose 6-phosphate(2-) + UDP-D-glucose(2-)  (intracellular)
   Genes: SC1935 or MetaCyc_GH9O_1228_MONOMER

23. UDP-glucose:NAD+ 6-oxidoreductase, EC 1.1.1.22
   H2O + UDP-D-glucose(2-) + 2 NAD(+) ⇌ 3 H(+) + 2 NADH(2-) + UDP-alpha-D-glucuronate(3-)  (intracellular)
   Genes: SC2090

24. Pectin pectylhydrolase, EC 3.1.1.11
   H2O + a pectin ⇌ methanol + Pectate  (intracellular)
   Genes: SC0784

25. protein-Npi-phospho-L-histidine:sugar phosphotransferase, EC 2.7.1.69
   2 H(+) + Sucrose 6-phosphate + Protein histidine ⇌ sucrose + Protein N(pi)-phospho-L-histidine  (intracellular)
   Genes: SC2565

26. R02780, EC 2.7.1.69
   2 H(+) + alpha,alpha-trehalose 6-phosphate(2-) + Protein histidine ⇌ alpha,alpha-trehalose + Protein N(pi)-phospho-L-histidine  (intracellular)
   Genes: SC2431 or SC4310

27. Protein-N(pai)-phosphohistidine:sugar N(pai)-phosphotransferase, EC 2.7.1.69
   2 H(+) + maltose 6'-phosphate(2-) + Protein histidine ⇌ maltose + Protein N(pi)-phospho-L-histidine  (intracellular)
   Genes: SC2431

28. Trehalose-6-phosphate phosphohydrolase, EC 3.1.3.12
   H2O + alpha,alpha-trehalose 6-phosphate(2-) ⇌ alpha,alpha-trehalose + phosphate  (intracellular)
   Genes: SC1936 or MetaCyc_GH9O_1227_MONOMER

29. 1,4-beta-D-Glucan glucohydrolase, EC 3.2.1.21
   H2O + Cellulose ⇌ beta-D-glucose + Cellulose  (intracellular)
   Genes: SC2182

30. cellobiose glucohydrolase, EC 3.2.1.21
   H2O + cellobiose ⇌ 2 beta-D-glucose  (intracellular)
   Genes: SC2182

31. 1,4-(1,3;1,4)-beta-D-Glucan 4-glucanohydrolase, EC 3.2.1.4, 3.2.1.91
   H2O + Cellulose ⇌ cellobiose + Cellulose  (intracellular)
   Genes: SC3551

Genes: SC4100, MetaCyc_GH9O_5189_MONOMER, SC0718, MetaCyc_GH9O_2836_MONOMER, SC2406, SC1747, SC2099, MetaCyc_GH9O_930_MONOMER, MetaCyc_GH9O_1487_MONOMER, SC2090, SC0784, SC0434, SC3957, SC2888, SC2182, SC0443, SC3910, SC3551, SC2565, SC1935, MetaCyc_GH9O_1228_MONOMER, SC3466, MetaCyc_GH9O_4380_MONOMER, SC3468, SC1936, MetaCyc_GH9O_1227_MONOMER, SC1789, SC3537, SC4309, SC1967, SC3599, SC3445, SC3446, SC3464, SC3465, SC2431, SC4310, SC1560, SC3467, SC1067